Pathway: Biotin metabolism - Listeria monocytogenes HCC23 (serotype 4a)
KEGG pathway lmh00780
Organism: Listeria monocytogenes HCC23 (serotype 4a) (Prokaryotes > Bacteria > Bacilli > Listeria)
Genes are placed on KEGG's reference pathway by orthology. The organism may not use every step.
Class: Metabolism > Metabolism of cofactors and vitamins

Biotin (vitamin H or vitamin B7) is the essential cofactor of biotin-dependent carboxylases, such as pyruvate carboxylase and acetyl-CoA carboxylase. Mammals cannot synthesize biotin, while in bacteria, fungi, and plants it is synthesized from pimelate thioester through different pathways. In E. coli and many organisms, pimelate thioester is derived from malonyl-ACP. The pathway starts with the methylation to malonyl-ACP methyl ester, followed by the fatty acid chain elongation cycle to form pimeloyl-ACP methyl ester, which is then demethylated to form pimeloyl-ACP. Pimeloyl-ACP is converted to biotin through the final four steps in the biotin bicyclic ring assembly, which are conserved among biotin-producing organisms. In B. subtilis, biotin is derived from pimeloyl-ACP formed by oxidative cleavage of long-chain acyl-ACPs. Some bacteria synthesize biotin from pimeloyl-CoA derived from pimelate. Biotin is covalently attached to biotin-dependent carboxylase by biotin protein ligase, also known as holocarboxylase synthase in mammals, to form an active holocarboxylase. After degradation of the biotinylated carboxylase into biocytin, it is further degraded by biotinidase to release free biotin, which is recycled in holocarboxylase synthesis. Biotin is catabolized by beta-oxidation of the valeric acid side chain or oxidation of sulfur in the heterocyclic ring.

Pimeloyl-ACP biosynthesis, BioC-BioH pathway, malonyl-ACP => pimeloyl-ACP (module M00572, partly present):
(1) Malonyl-[acyl-carrier protein] => Malonyl-[acp] methyl ester. Reaction R09543. No gene is listed for this step.
(2) Malonyl-[acp] methyl ester => 3-Ketoglutaryl-[acp] methyl ester. Malonyl-[acp] methyl ester + Malonyl-[acyl-carrier protein] <=> 3-Ketoglutaryl-[acp] methyl ester + CO2 + Acyl-carrier protein (R10115, EC 2.3.1.179). Catalysed by 3-oxoacyl-[acyl-carrier-protein] synthase II: fabF (LMHCC_0341).
(3) 3-Ketoglutaryl-[acp] methyl ester => 3-Hydroxyglutaryl-[acp] methyl ester. 3-Ketoglutaryl-[acp] methyl ester + NADPH + H+ <=> 3-Hydroxyglutaryl-[acp] methyl ester + NADP+ (R10116, EC 1.1.1.100). Catalysed by 3-oxoacyl-[acyl-carrier protein] reductase: LMHCC_1175, LMHCC_2706, fabG (LMHCC_0750).
(4) 3-Hydroxyglutaryl-[acp] methyl ester => Enoylglutaryl-[acp] methyl ester. 3-Hydroxyglutaryl-[acp] methyl ester <=> Enoylglutaryl-[acp] methyl ester + H2O (R10117, EC 4.2.1.59). Catalysed by 3-hydroxyacyl-[acyl-carrier-protein] dehydratase: fabZ (LMHCC_0074).
(5) Enoylglutaryl-[acp] methyl ester => Glutaryl-[acp] methyl ester. Enoylglutaryl-[acp] methyl ester + NADPH + H+ <=> Glutaryl-[acp] methyl ester + NADP+ (R10118, EC 1.3.1.10). Catalysed by enoyl-[acyl-carrier protein] reductase I: LMHCC_1653.
(6) Glutaryl-[acp] methyl ester => 3-Ketopimeloyl-[acp] methyl ester. Glutaryl-[acp] methyl ester + Malonyl-[acyl-carrier protein] <=> 3-Ketopimeloyl-[acp] methyl ester + CO2 + Acyl-carrier protein (R10119, EC 2.3.1.179). Catalysed by 3-oxoacyl-[acyl-carrier-protein] synthase II: fabF.
(7) 3-Ketopimeloyl-[acp] methyl ester => 3-Hydroxypimeloyl-[acp] methyl ester. 3-Ketopimeloyl-[acp] methyl ester + NADPH + H+ <=> 3-Hydroxypimeloyl-[acp] methyl ester + NADP+ (R10120, EC 1.1.1.100). Catalysed by 3-oxoacyl-[acyl-carrier protein] reductase: LMHCC_1175, LMHCC_2706, fabG.
(8) 3-Hydroxypimeloyl-[acp] methyl ester => Enoylpimeloyl-[acp] methyl ester. 3-Hydroxypimeloyl-[acp] methyl ester <=> Enoylpimeloyl-[acp] methyl ester + H2O (R10121, EC 4.2.1.59). Catalysed by 3-hydroxyacyl-[acyl-carrier-protein] dehydratase: fabZ.
(9) Enoylpimeloyl-[acp] methyl ester => Pimeloyl-[acyl-carrier protein] methyl ester. Enoylpimeloyl-[acp] methyl ester + NADPH + H+ <=> Pimeloyl-[acyl-carrier protein] methyl ester + NADP+ (R10122, EC 1.3.1.10). Catalysed by enoyl-[acyl-carrier protein] reductase I: LMHCC_1653.
(10) Pimeloyl-[acyl-carrier protein] methyl ester => Pimeloyl-[acyl-carrier protein]. Reaction R09725. No gene is listed for this step.

Further reactions:
  Biotin => Biotinyl-5'-AMP. ATP + Biotin <=> Diphosphate + Biotinyl-5'-AMP (R01074, EC 6.3.4.15). Catalysed by BirA family transcriptional regulator, biotin operon repressor / biotin---[acetyl-CoA-carboxylase] ligase: LMHCC_0653.
  Biotinyl-5'-AMP => Holo-[carboxylase]. Biotinyl-5'-AMP + Apo-[carboxylase] <=> AMP + Holo-[carboxylase] (R05145, EC 6.3.4.15). Catalysed by BirA family transcriptional regulator, biotin operon repressor / biotin---[acetyl-CoA-carboxylase] ligase: LMHCC_0653.
